Phosphatidylethanolamine Biosynthesis PE(18:1(11Z)/18:3(6Z,9Z,12Z)) (SMP0087642, PW088661)

Organism: Rattus norvegicus
Category: Metabolite Pathway / Metabolic
Propagated by homology from PW016110

Description:
Phosphatidylethanolamines (PE) are a class of phospholipids that incorporate a phosphoric acid headgroup into a diacylglycerol backbone. They are the second most abundant phospholipid in eukaryotic cell membranes, and contrary to phosphatidylcholine, it is concentrated with phosphatidylserine in the cell membrane's inner leaflet. In the visualization, all enzymes that are dark green in colour are membrane-localized. The first pathway synthesizes phosphatidylethanolamine from ethanolamine via the Kennedy pathway. First, the cytosol-localized enzyme choline/ethanolamine kinase catalyzes the conversion of choline into phosphocholine. Second, choline-phosphate cytidylyltransferase, localized to the endoplasmic reticulum membrane, catalyzes the conversion of phosphocholine to CDP-choline. Last, choline/ethanolaminephosphotransferase catalyzes phosphatidylcholine biosynthesis from CDP-choline. It requires either magnesium or manganese ions as cofactors. Phosphatidylethanolamine is also synthesized from phosphatidylserine at the mitochondrial inner membrane by phosphatidylserine decarboxylase. Phosphatidylserine, itself, is synthesized using a base-exchange reaction with phosphatidylcholine. This reaction is catalyzed by phosphatidylserine synthase which is located in the endoplasmic reticulum membrane.

Reactions:
1. PC(18:1(11Z)/18:3(6Z,9Z,12Z)) + L-Serine => PS(18:1(11Z)/18:3(6Z,9Z,12Z)) + Choline; catalysed by Phosphatidylserine synthase 1 (Ptdss1); EC 2.7.8.-
2. Transport: PS(18:1(11Z)/18:3(6Z,9Z,12Z)) [Endoplasmic Reticulum Membrane] => PS(18:1(11Z)/18:3(6Z,9Z,12Z)) [Mitochondrial Inner Membrane]
3. PS(18:1(11Z)/18:3(6Z,9Z,12Z)) => Carbon dioxide + PE(18:1(11Z)/18:3(6Z,9Z,12Z)); catalysed by Phosphatidylserine decarboxylase proenzyme, mitochondrial (Pisd)
4. Transport: PE(18:1(11Z)/18:3(6Z,9Z,12Z)) [Endoplasmic Reticulum Membrane] => PE(18:1(11Z)/18:3(6Z,9Z,12Z)) [Mitochondrial Inner Membrane]
5. Ethanolamine + Adenosine triphosphate => Adenosine diphosphate + Hydrogen Ion + O-Phosphoethanolamine; catalysed by Choline/ethanolamine kinase (Chka); EC 2.7.1.82
6. Cytidine triphosphate + O-Phosphoethanolamine => CDP-Ethanolamine + Pyrophosphate; catalysed by Ethanolamine-phosphate cytidylyltransferase (Pcyt2); EC 2.7.7.14
7. CDP-Ethanolamine + DG(18:1(11Z)/18:3(6Z,9Z,12Z)/0:0) => Cytidine monophosphate + PE(18:1(11Z)/18:3(6Z,9Z,12Z)); catalysed by Cholinephosphotransferase 1 (Chpt1)

Linked pathways:
Phosphatidylcholine Biosynthesis via PC(18:1(11Z)/18:3(6Z,9Z,12Z))

Proteins:
Phosphatidylserine decarboxylase proenzyme, mitochondrial (Pisd, D3ZAW2); Phosphatidylserine synthase 1 (Ptdss1, Q5PQL5); Ethanolamine-phosphate cytidylyltransferase (Pcyt2, O88637); Choline kinase alpha (Chka, Q01134); Cholinephosphotransferase 1 (Chpt1, Q66H21)

Metabolites:
Adenosine diphosphate; Adenosine triphosphate; CDP-Ethanolamine; Carbon dioxide; Choline; Cytidine monophosphate; Cytidine triphosphate; DG(18:1(11Z)/18:3(6Z,9Z,12Z)/0:0); Ethanolamine; Hydrogen Ion; L-Serine; O-Phosphoethanolamine; PC(18:1(11Z)/18:3(6Z,9Z,12Z)); PE(18:1(11Z)/18:3(6Z,9Z,12Z)); PS(18:1(11Z)/18:3(6Z,9Z,12Z)); Pyrophosphate

References:
PMID 15057822, PMID 15632090, PMID 22673903, PMID 15489334, PMID 6862014, PMID 2618245